# Cobalamin transport and metabolism - Burkholderia sp. THE68
KEGG pathway burt04980
Organism: Burkholderia sp. THE68 (Prokaryotes > Bacteria > Betaproteobacteria > Burkholderia)
Genes are placed on KEGG's reference pathway by orthology. The organism may not use every step.
Only part of this genome's gene assignments is listed here.
Class: Organismal Systems > Digestive system

## Genes
- metH1 (BTHE68_01380): 5-methyltetrahydrofolate--homocysteine methyltransferase [K00548; EC 2.1.1.13]
- metH2 (BTHE68_01390): 5-methyltetrahydrofolate--homocysteine methyltransferase [K00548; EC 2.1.1.13]
